One subsystem of 1196189.3 (emmamglass/PATHGENN), a genome-scale metabolic model of Listeria monocytogenes serotype 1/2a str. 10-1046: 3 reactions and 2 genes.
The model file names no subsystems; reactions are grouped by the subsystem or pathway that their identifiers have in BiGG, VMH, KEGG or MetaCyc, so a group may be only a fragment of its pathway.
The model names genes by KEGG entries, such as vir:X953_15095. These are probably homologs, not this organism's own genes.

1. Estrone 3-sulfate sulfohydrolase, EC 3.1.6.1, 3.1.6.2
   Estrone 3-sulfate + H2O -> Estrone + Sulfate + H+  (cytosol)
   Genes: vir:X953_15095

2. 5alpha-pregnane-3,20-dione:NADP+ 5-oxidoreductase, EC 1.3.1.22, 1.3.1.30
   5alpha-Pregnane-3,20-dione + NADP <-> Progesterone + NADPH + H+  (cytosol)
   Genes: lla:L176238

3. 5alpha-Dihydrodeoxycorticosterone:NADP+ 5-oxidoreductase, EC 1.3.1.30
   DOC + NADPH + H+ <-> Allopregnane-21-ol-3,20-dione + NADP  (cytosol)
   Genes: lla:L176238

Subsystem: Steroid hormone biosynthesis